Streptomycin biosynthesis in Listeria monocytogenes serotype 1/2a str. 10-1047
Subsystem of 1196190.3 (emmamglass/PATHGENN), a genome-scale metabolic model of Listeria monocytogenes serotype 1/2a str. 10-1047. It holds 7 reactions and 20 genes.
The model file names no subsystems; reactions are grouped by the subsystem or pathway that their identifiers have in BiGG, VMH, KEGG or MetaCyc, so a group may be only a fragment of its pathway.
Identifiers like lmot:LMOSLCC2540_0038 are KEGG genes, often of other species, which seem to stand in for this genome's matching genes.

- D-Glucose + ATP <=> D-glucose-6-phosphate + ADP + H+ in the cytosol. Hexokinase (EC 2.7.1.1, 2.7.1.2), encoded by lmot:LMOSLCC2540_0038 or bce:BC0441 or bgl:bglu_1g08040 or fmo:C4N19_01680 or myl:C3E77_01360 or lch:Lcho_3330 or gym:GYMC10_4090 or rdp:RD2015_3675 or masw:AM586_23275 or aqt:FN924_15425 or miu:ABE85_02535 or cbe:Cbei_4565 or lmo:lmo1339.
- Inositol 3-phosphate + H2O => Phosphate + L-Inositol in the cytosol. Myo-Inositol-1(Or 4)-Monophosphatase (EC 3.1.3.25), encoded by eat:EAT1b_2794 or lmn:LM5578_1149.
- NAD + L-Inositol <=> 2-Inosose + NADH + H+ in the cytosol. myo-Inositol:NAD+ 2-oxidoreductase (EC 1.1.1.18), encoded by rbz:B9057_15570.
- Glucose-1-phosphate + TTP <=> PPi + dTDPglucose in the cytosol. Dttp:Alpha-D-Glucose-1-Phosphate Thymidylyltransferase (EC 2.7.7.24), encoded by lmo:lmo1081.
- dTDPglucose => dTDP-4-oxo-6-deoxy-D-glucose + H2O in the cytosol. Dtdp-Glucose 4,6-Dehydratase (EC 4.2.1.46), encoded by lmn:LM5578_1166.
- dTDP-4-oxo-6-deoxy-D-glucose <=> dTDP-4-oxo-L-rhamnose in the cytosol. dTDP-4-dehydro-6-deoxy-D-glucose 3,5-epimerase (EC 5.1.3.13), encoded by lmo:lmo1082.
- NADPH + H+ + dTDP-4-oxo-L-rhamnose <=> dTDP-rhamnose + NADP in the cytosol. Dtdp-4-Dehydrorhamnose Reductase (EC 1.1.1.133), encoded by lmn:LM5578_1167.

Genes: lmot:LMOSLCC2540_0038, bce:BC0441, bgl:bglu_1g08040, fmo:C4N19_01680, myl:C3E77_01360, lch:Lcho_3330, gym:GYMC10_4090, rdp:RD2015_3675, masw:AM586_23275, aqt:FN924_15425, miu:ABE85_02535, cbe:Cbei_4565, lmo:lmo1339, lmn:LM5578_1166, eat:EAT1b_2794, lmn:LM5578_1149, lmo:lmo1082, rbz:B9057_15570, lmo:lmo1081, lmn:LM5578_1167